Alkaliphilus_0 (cgj-tang/MAMBO_MCMC_run): Transport (part 2 of 2)
Organism: Alkaliphilus metalliredigens QYMF
112 reactions and 132 genes.
The model file names no subsystems; reactions are grouped by the subsystem or pathway that their identifiers have in BiGG, VMH, KEGG or MetaCyc, so a group may be only a fragment of its pathway.

- H2O [cytosol_0] + ATP [cytosol_0] + Maltose [extracellular_0] → ADP [cytosol_0] + Phosphate [cytosol_0] + H+ [cytosol_0] + Maltose [cytosol_0]. Maltose-ABC transport (EC 3.6.3.18, 3.6.3.19, 3.A.1.1.-), encoded by (fig|293826.6.peg.931) or ((fig|293826.6.peg.3427) or (fig|293826.6.peg.4877)).
- H+ [extracellular_0] + L-Lactate [extracellular_0] ⇌ H+ [cytosol_0] + L-Lactate [cytosol_0]. L-lactate reversible transport via proton symport, encoded by (fig|293826.6.peg.3863) or (fig|293826.6.peg.854).
- H2O [cytosol_0] + ATP [cytosol_0] + L-Glutamate [extracellular_0] → ADP [cytosol_0] + Phosphate [cytosol_0] + L-Glutamate [cytosol_0] + H+ [cytosol_0]. ATP phosphohydrolase polar amino acid importing (EC 3.6.3.21), encoded by fig|293826.6.peg.1751.
- H2O [cytosol_0] + ATP [cytosol_0] + BET [extracellular_0] → ADP [cytosol_0] + Phosphate [cytosol_0] + H+ [cytosol_0] + BET [cytosol_0]. Glycine betaine transport via ABC system (EC 3.A.1.12.-), encoded by ((fig|293826.6.peg.2907) and (fig|293826.6.peg.2906) and (fig|293826.6.peg.2908)) or (fig|293826.6.peg.2906).
- L-Tryptophan [extracellular_0] + H+ [extracellular_0] ⇌ L-Tryptophan [cytosol_0] + H+ [cytosol_0]. L-tryptophan transport in via proton symport (EC 2.A.3.1.-), encoded by fig|293826.6.peg.4694.
- H2O [cytosol_0] + ATP [cytosol_0] + Na+ [cytosol_0] → ADP [cytosol_0] + Phosphate [cytosol_0] + H+ [cytosol_0] + Na+ [extracellular_0]. Na transporting ATPase (EC 3.6.3.7, 7.2.2.1, 7.2.2.3), encoded by fig|293826.6.peg.4285.
- H2O [cytosol_0] + ATP [cytosol_0] + Gly-Tyr [extracellular_0] → ADP [cytosol_0] + Phosphate [cytosol_0] + H+ [cytosol_0] + Gly-Tyr [cytosol_0]. Gly-Try ABC transporters (EC 3.A.1.5.-), encoded by ((fig|293826.6.peg.2152) or (fig|293826.6.peg.2092) or (fig|293826.6.peg.1956) or (fig|293826.6.peg.2134) or (fig|293826.6.peg.3003) or (fig|293826.6.peg.3431) or (fig|293826.6.peg.3009) or (fig|293826.6.peg.1166)) or (fig|293826.6.peg.3011) or ((fig|293826.6.peg.2151) or (fig|293826.6.peg.3010) or (fig|293826.6.peg.1165) or (fig|293826.6.peg.3432) or (fig|293826.6.peg.2091) or (fig|293826.6.peg.1955) or (fig|293826.6.peg.2133) or (fig|293826.6.peg.3004)) or ((fig|293826.6.peg.2148) or (fig|293826.6.peg.1957) or (fig|293826.6.peg.3007) or (fig|293826.6.peg.1794)) or ((fig|293826.6.peg.3435) or (fig|293826.6.peg.3013) or (fig|293826.6.peg.3217) or (fig|293826.6.peg.1164) or (fig|293826.6.peg.2090) or (fig|293826.6.peg.1579) or (fig|293826.6.peg.2130)).
- H2O [cytosol_0] + ATP [cytosol_0] + fe3 [extracellular_0] → ADP [cytosol_0] + Phosphate [cytosol_0] + H+ [cytosol_0] + fe3 [cytosol_0]. ATP phosphohydrolase ferric ion transporting (EC 3.6.3.30, 7.2.2.e), encoded by unknown gene.
- H+ [cytosol_0] + Na+ [extracellular_0] ⇌ H+ [extracellular_0] + Na+ [cytosol_0]. Proton sodium antiport, encoded by (fig|293826.6.peg.1192) or ((fig|293826.6.peg.4915) or (fig|293826.6.peg.726)) or (((fig|293826.6.peg.4915) or (fig|293826.6.peg.726)) and ((fig|293826.6.peg.3568) or (fig|293826.6.peg.4751) or (fig|293826.6.peg.3815))).
- H2O [cytosol_0] + ATP [cytosol_0] + ARSENOBETAINE [extracellular_0] → ADP [cytosol_0] + Phosphate [cytosol_0] + H+ [cytosol_0] + ARSENOBETAINE [cytosol_0]. arsenobetaine transport in via ABC system, encoded by (fig|293826.6.peg.2907) and (fig|293826.6.peg.2908) and (fig|293826.6.peg.2906).
- H2O [cytosol_0] + ATP [cytosol_0] + L-Methionine S-oxide [extracellular_0] → ADP [cytosol_0] + Phosphate [cytosol_0] + H+ [cytosol_0] + L-Methionine S-oxide [cytosol_0]. L-methionine S-oxide transport via ABC system, encoded by ((fig|293826.6.peg.969) or (fig|293826.6.peg.4004)) and ((fig|293826.6.peg.4005) or (fig|293826.6.peg.970)) and unknown gene.
- Cl- [cytosol_0] ⇌ Cl- [extracellular_0]. chlorideion transport out via diffusion, encoded by (fig|293826.6.peg.4653) or (fig|293826.6.peg.3837).
- H2O [cytosol_0] + ATP [cytosol_0] + Hg2+ [cytosol_0] → ADP [cytosol_0] + Phosphate [cytosol_0] + H+ [cytosol_0] + Hg2+ [extracellular_0]. Mercury (Hg+2) ABC transporter, encoded by (fig|293826.6.peg.1138) or (fig|293826.6.peg.4118) or (fig|293826.6.peg.3370).
- H2O [cytosol_0] + ATP [cytosol_0] + Ala-Leu [extracellular_0] → ADP [cytosol_0] + Phosphate [cytosol_0] + H+ [cytosol_0] + Ala-Leu [cytosol_0]. oligopeptide transporting ATPase (EC 3.6.3.23, 3.A.1.5.-), encoded by ((fig|293826.6.peg.3431) or (fig|293826.6.peg.1956) or (fig|293826.6.peg.3003) or (fig|293826.6.peg.2134) or (fig|293826.6.peg.2092) or (fig|293826.6.peg.2152) or (fig|293826.6.peg.1166) or (fig|293826.6.peg.3009)) or (fig|293826.6.peg.3011) or ((fig|293826.6.peg.2151) or (fig|293826.6.peg.1165) or (fig|293826.6.peg.3010) or (fig|293826.6.peg.3432) or (fig|293826.6.peg.2091) or (fig|293826.6.peg.1955) or (fig|293826.6.peg.2133) or (fig|293826.6.peg.3004)) or ((fig|293826.6.peg.1794) or (fig|293826.6.peg.1957) or (fig|293826.6.peg.3007) or (fig|293826.6.peg.2148)) or ((fig|293826.6.peg.3013) or (fig|293826.6.peg.3435) or (fig|293826.6.peg.3217) or (fig|293826.6.peg.1164) or (fig|293826.6.peg.2090) or (fig|293826.6.peg.1579) or (fig|293826.6.peg.2130)).
- H2O [cytosol_0] + ATP [cytosol_0] + Nitrate [extracellular_0] → ADP [cytosol_0] + Phosphate [cytosol_0] + H+ [cytosol_0] + Nitrate [cytosol_0]. nitrate transporting ATPase (EC 3.6.3.26, 7.3.2.e), encoded by fig|293826.6.peg.1174.
- H+ [extracellular_0] + Aminoethanol [extracellular_0] ⇌ H+ [cytosol_0] + Aminoethanol [cytosol_0]. ethanolamine transport in/out via proton symport (EC 2.A.3.5.-), encoded by fig|293826.6.peg.280.
- H2O [cytosol_0] + ATP [cytosol_0] + gly-asp-L [extracellular_0] → ADP [cytosol_0] + Phosphate [cytosol_0] + H+ [cytosol_0] + gly-asp-L [cytosol_0]. oligopeptide transporting ATPase (EC 3.6.3.23), encoded by ((fig|293826.6.peg.3009) or (fig|293826.6.peg.1166) or (fig|293826.6.peg.2152) or (fig|293826.6.peg.2092) or (fig|293826.6.peg.3003) or (fig|293826.6.peg.2134) or (fig|293826.6.peg.1956) or (fig|293826.6.peg.3431)) or (fig|293826.6.peg.3011) or ((fig|293826.6.peg.1955) or (fig|293826.6.peg.3004) or (fig|293826.6.peg.2133) or (fig|293826.6.peg.2151) or (fig|293826.6.peg.3010) or (fig|293826.6.peg.1165) or (fig|293826.6.peg.3432) or (fig|293826.6.peg.2091)) or ((fig|293826.6.peg.2148) or (fig|293826.6.peg.3007) or (fig|293826.6.peg.1957) or (fig|293826.6.peg.1794)) or ((fig|293826.6.peg.2130) or (fig|293826.6.peg.1579) or (fig|293826.6.peg.2090) or (fig|293826.6.peg.1164) or (fig|293826.6.peg.3217) or (fig|293826.6.peg.3013) or (fig|293826.6.peg.3435)).
- Phosphate [extracellular_0] + 3 Na+ [extracellular_0] ⇌ Phosphate [cytosol_0] + 3 Na+ [cytosol_0]. phosphate transport inout via three Na symporter (EC 2.A.58.-.-), encoded by (fig|293826.6.peg.1687) or (fig|293826.6.peg.1273).
- H+ [extracellular_0] + HYXN [extracellular_0] ⇌ H+ [cytosol_0] + HYXN [cytosol_0]. Hypoxanthine ion-coupled transport, encoded by fig|293826.6.peg.4706.
- H2O [cytosol_0] + ATP [cytosol_0] + crotonobetaine [extracellular_0] → ADP [cytosol_0] + Phosphate [cytosol_0] + H+ [cytosol_0] + crotonobetaine [cytosol_0]. Crotono-betaine ABC transport, encoded by (fig|293826.6.peg.2908) and (fig|293826.6.peg.2906) and (fig|293826.6.peg.2907).
- H2O [cytosol_0] + ATP [cytosol_0] + gly-pro-L [extracellular_0] → ADP [cytosol_0] + Phosphate [cytosol_0] + H+ [cytosol_0] + gly-pro-L [cytosol_0]. Dipeptide transport via ABC system (gly-pro-L) (EC 3.A.1.5.-), encoded by ((fig|293826.6.peg.2134) or (fig|293826.6.peg.1956) or (fig|293826.6.peg.3003) or (fig|293826.6.peg.3431) or (fig|293826.6.peg.2152) or (fig|293826.6.peg.2092) or (fig|293826.6.peg.3009) or (fig|293826.6.peg.1166)) or (fig|293826.6.peg.3011) or ((fig|293826.6.peg.3432) or (fig|293826.6.peg.2091) or (fig|293826.6.peg.2151) or (fig|293826.6.peg.1165) or (fig|293826.6.peg.3010) or (fig|293826.6.peg.3004) or (fig|293826.6.peg.2133) or (fig|293826.6.peg.1955)) or ((fig|293826.6.peg.2148) or (fig|293826.6.peg.3007) or (fig|293826.6.peg.1957) or (fig|293826.6.peg.1794)) or ((fig|293826.6.peg.1579) or (fig|293826.6.peg.2130) or (fig|293826.6.peg.1164) or (fig|293826.6.peg.3217) or (fig|293826.6.peg.2090) or (fig|293826.6.peg.3435) or (fig|293826.6.peg.3013)).
- Sulfate [extracellular_0] + H+ [extracellular_0] ⇌ Sulfate [cytosol_0] + H+ [cytosol_0]. sulfate transport in via proton symport (EC 2.A.53.-.-), encoded by fig|293826.6.peg.1049.
- H2O [cytosol_0] + ATP [cytosol_0] + Maltohexaose [extracellular_0] → ADP [cytosol_0] + Phosphate [cytosol_0] + H+ [cytosol_0] + Maltohexaose [cytosol_0]. maltohexaose transport via ABC system, encoded by fig|293826.6.peg.931.
- H2O [cytosol_0] + ATP [cytosol_0] + Gly-Leu [extracellular_0] → ADP [cytosol_0] + Phosphate [cytosol_0] + H+ [cytosol_0] + Gly-Leu [cytosol_0]. Gly-Leu ABC transporters (EC 3.A.1.5.-), encoded by ((fig|293826.6.peg.1166) or (fig|293826.6.peg.3009) or (fig|293826.6.peg.3431) or (fig|293826.6.peg.1956) or (fig|293826.6.peg.2134) or (fig|293826.6.peg.3003) or (fig|293826.6.peg.2092) or (fig|293826.6.peg.2152)) or (fig|293826.6.peg.3011) or ((fig|293826.6.peg.2133) or (fig|293826.6.peg.3004) or (fig|293826.6.peg.1955) or (fig|293826.6.peg.2091) or (fig|293826.6.peg.3432) or (fig|293826.6.peg.1165) or (fig|293826.6.peg.3010) or (fig|293826.6.peg.2151)) or ((fig|293826.6.peg.2148) or (fig|293826.6.peg.1794) or (fig|293826.6.peg.3007) or (fig|293826.6.peg.1957)) or ((fig|293826.6.peg.1579) or (fig|293826.6.peg.2130) or (fig|293826.6.peg.3435) or (fig|293826.6.peg.3013) or (fig|293826.6.peg.1164) or (fig|293826.6.peg.3217) or (fig|293826.6.peg.2090)).
- H2O [cytosol_0] + ATP [cytosol_0] + L-Isoleucine [extracellular_0] → ADP [cytosol_0] + Phosphate [cytosol_0] + H+ [cytosol_0] + L-Isoleucine [cytosol_0]. nonpolar amino acid transporting ATPase (EC 3.6.3.22), encoded by ((fig|293826.6.peg.2166) or (fig|293826.6.peg.4236)) or ((fig|293826.6.peg.2162) or (fig|293826.6.peg.4240)) or ((fig|293826.6.peg.4238) or (fig|293826.6.peg.2164)) or ((fig|293826.6.peg.4237) or (fig|293826.6.peg.2165)) or ((fig|293826.6.peg.2163) or (fig|293826.6.peg.4239)).
- H2O [cytosol_0] + ATP [cytosol_0] + BIOT [extracellular_0] → ADP [cytosol_0] + Phosphate [cytosol_0] + H+ [cytosol_0] + BIOT [cytosol_0]. Biotin ABC transporter, encoded by fig|293826.6.peg.3337.
- H+ [extracellular_0] + K+ [cytosol_0] ⇌ H+ [cytosol_0] + K+ [extracellular_0]. potassium transport out via proton antiport (EC 2.A.37.-.-), encoded by ((fig|293826.6.peg.1709) or (fig|293826.6.peg.4547) or (fig|293826.6.peg.3411)) or ((fig|293826.6.peg.4548) or (fig|293826.6.peg.3410) or (fig|293826.6.peg.3407) or (fig|293826.6.peg.1710)).
- H2O [cytosol_0] + ATP [cytosol_0] + Mn2+ [extracellular_0] → ADP [cytosol_0] + Phosphate [cytosol_0] + Mn2+ [cytosol_0] + H+ [cytosol_0]. ABC type manganese permease complex (EC 3.6.3.35, 3.A.1.15.-, 7.2.2.c), encoded by (fig|293826.6.peg.1717) and unknown gene and (fig|293826.6.peg.1718) and (fig|293826.6.peg.1719).
- O2 [extracellular_0] ⇌ O2 [cytosol_0]. O2 transport via diffusion, encoded by unknown gene.
- H2O [cytosol_0] + ATP [cytosol_0] + Vitamin B12 [extracellular_0] → ADP [cytosol_0] + Phosphate [cytosol_0] + H+ [cytosol_0] + Vitamin B12 [cytosol_0]. Vitamin ABC transport, encoded by (fig|293826.6.peg.3729) and (fig|293826.6.peg.3728) and (fig|293826.6.peg.3727).
- H+ [extracellular_0] + Choline [extracellular_0] ⇌ H+ [cytosol_0] + Choline [cytosol_0]. choline transport via proton symport, encoded by fig|293826.6.peg.3574.
- H2O [cytosol_0] + ATP [cytosol_0] + gly-glu-L [extracellular_0] → ADP [cytosol_0] + Phosphate [cytosol_0] + H+ [cytosol_0] + gly-glu-L [cytosol_0]. Dipeptide transport via ABC system (gly-glu), encoded by ((fig|293826.6.peg.2134) or (fig|293826.6.peg.1956) or (fig|293826.6.peg.3003) or (fig|293826.6.peg.3431) or (fig|293826.6.peg.2152) or (fig|293826.6.peg.2092) or (fig|293826.6.peg.3009) or (fig|293826.6.peg.1166)) or (fig|293826.6.peg.3011) or ((fig|293826.6.peg.3004) or (fig|293826.6.peg.2133) or (fig|293826.6.peg.1955) or (fig|293826.6.peg.3432) or (fig|293826.6.peg.2091) or (fig|293826.6.peg.2151) or (fig|293826.6.peg.1165) or (fig|293826.6.peg.3010)) or ((fig|293826.6.peg.1794) or (fig|293826.6.peg.3007) or (fig|293826.6.peg.1957) or (fig|293826.6.peg.2148)) or ((fig|293826.6.peg.2130) or (fig|293826.6.peg.1579) or (fig|293826.6.peg.2090) or (fig|293826.6.peg.1164) or (fig|293826.6.peg.3217) or (fig|293826.6.peg.3013) or (fig|293826.6.peg.3435)).
- H+ [extracellular_0] + L-Valine [extracellular_0] ⇌ H+ [cytosol_0] + L-Valine [cytosol_0]. L-valine transport in via proton symport, encoded by fig|293826.6.peg.3095.
- H2O [cytosol_0] + ATP [cytosol_0] + Ala-Gln [extracellular_0] → ADP [cytosol_0] + Phosphate [cytosol_0] + H+ [cytosol_0] + Ala-Gln [cytosol_0]. oligopeptide transporting ATPase (EC 3.6.3.23, 3.A.1.5.-), encoded by ((fig|293826.6.peg.1956) or (fig|293826.6.peg.2134) or (fig|293826.6.peg.3003) or (fig|293826.6.peg.3431) or (fig|293826.6.peg.2152) or (fig|293826.6.peg.2092) or (fig|293826.6.peg.3009) or (fig|293826.6.peg.1166)) or (fig|293826.6.peg.3011) or ((fig|293826.6.peg.2133) or (fig|293826.6.peg.3004) or (fig|293826.6.peg.1955) or (fig|293826.6.peg.3432) or (fig|293826.6.peg.2091) or (fig|293826.6.peg.2151) or (fig|293826.6.peg.1165) or (fig|293826.6.peg.3010)) or ((fig|293826.6.peg.2148) or (fig|293826.6.peg.1957) or (fig|293826.6.peg.3007) or (fig|293826.6.peg.1794)) or ((fig|293826.6.peg.2090) or (fig|293826.6.peg.1164) or (fig|293826.6.peg.3217) or (fig|293826.6.peg.3013) or (fig|293826.6.peg.3435) or (fig|293826.6.peg.2130) or (fig|293826.6.peg.1579)).
- H+ [extracellular_0] + Uracil [extracellular_0] ⇌ H+ [cytosol_0] + Uracil [cytosol_0]. Uracil permease (EC 2.A.40.-.-), encoded by (fig|293826.6.peg.1762) or (fig|293826.6.peg.716).
- H2O [cytosol_0] + ATP [cytosol_0] + met-L-ala-L [extracellular_0] → ADP [cytosol_0] + Phosphate [cytosol_0] + H+ [cytosol_0] + met-L-ala-L [cytosol_0]. Dipeptide transport via ABC system (met-ala) (EC 3.A.1.5.-), encoded by ((fig|293826.6.peg.1956) or (fig|293826.6.peg.2134) or (fig|293826.6.peg.3003) or (fig|293826.6.peg.3431) or (fig|293826.6.peg.2092) or (fig|293826.6.peg.2152) or (fig|293826.6.peg.3009) or (fig|293826.6.peg.1166)) or (fig|293826.6.peg.3011) or ((fig|293826.6.peg.3432) or (fig|293826.6.peg.2091) or (fig|293826.6.peg.2151) or (fig|293826.6.peg.3010) or (fig|293826.6.peg.1165) or (fig|293826.6.peg.3004) or (fig|293826.6.peg.2133) or (fig|293826.6.peg.1955)) or ((fig|293826.6.peg.3007) or (fig|293826.6.peg.1957) or (fig|293826.6.peg.1794) or (fig|293826.6.peg.2148)) or ((fig|293826.6.peg.3217) or (fig|293826.6.peg.1164) or (fig|293826.6.peg.2090) or (fig|293826.6.peg.3013) or (fig|293826.6.peg.3435) or (fig|293826.6.peg.1579) or (fig|293826.6.peg.2130)).
- H2O [cytosol_0] + ATP [cytosol_0] + L-Valine [extracellular_0] → ADP [cytosol_0] + Phosphate [cytosol_0] + H+ [cytosol_0] + L-Valine [cytosol_0]. nonpolar amino acid transporting ATPase (EC 3.6.3.22), encoded by ((fig|293826.6.peg.4236) or (fig|293826.6.peg.2166)) or ((fig|293826.6.peg.4240) or (fig|293826.6.peg.2162)) or ((fig|293826.6.peg.4238) or (fig|293826.6.peg.2164)) or ((fig|293826.6.peg.2165) or (fig|293826.6.peg.4237)) or ((fig|293826.6.peg.2163) or (fig|293826.6.peg.4239)).
- H2O [cytosol_0] + ATP [cytosol_0] + gly-asn-L [extracellular_0] → ADP [cytosol_0] + Phosphate [cytosol_0] + H+ [cytosol_0] + gly-asn-L [cytosol_0]. Dipeptide transport via ABC system (gly-asn) (EC 3.A.1.5.-), encoded by ((fig|293826.6.peg.3431) or (fig|293826.6.peg.1956) or (fig|293826.6.peg.2134) or (fig|293826.6.peg.3003) or (fig|293826.6.peg.2152) or (fig|293826.6.peg.2092) or (fig|293826.6.peg.1166) or (fig|293826.6.peg.3009)) or (fig|293826.6.peg.3011) or ((fig|293826.6.peg.1955) or (fig|293826.6.peg.2133) or (fig|293826.6.peg.3004) or (fig|293826.6.peg.3010) or (fig|293826.6.peg.1165) or (fig|293826.6.peg.2151) or (fig|293826.6.peg.2091) or (fig|293826.6.peg.3432)) or ((fig|293826.6.peg.1957) or (fig|293826.6.peg.3007) or (fig|293826.6.peg.1794) or (fig|293826.6.peg.2148)) or ((fig|293826.6.peg.3217) or (fig|293826.6.peg.1164) or (fig|293826.6.peg.2090) or (fig|293826.6.peg.3013) or (fig|293826.6.peg.3435) or (fig|293826.6.peg.1579) or (fig|293826.6.peg.2130)).
- K+ [extracellular_0] ⇌ K+ [cytosol_0]. Potassium uptake (EC 1.A.1.-.-), encoded by fig|293826.6.peg.29.
- H2O [cytosol_0] + ATP [cytosol_0] + Ala-His [extracellular_0] → ADP [cytosol_0] + Phosphate [cytosol_0] + H+ [cytosol_0] + Ala-His [cytosol_0]. oligopeptide transporting ATPase (EC 3.6.3.23, 3.A.1.5.-), encoded by ((fig|293826.6.peg.1166) or (fig|293826.6.peg.3009) or (fig|293826.6.peg.2092) or (fig|293826.6.peg.2152) or (fig|293826.6.peg.3431) or (fig|293826.6.peg.2134) or (fig|293826.6.peg.3003) or (fig|293826.6.peg.1956)) or (fig|293826.6.peg.3011) or ((fig|293826.6.peg.2151) or (fig|293826.6.peg.1165) or (fig|293826.6.peg.3010) or (fig|293826.6.peg.3432) or (fig|293826.6.peg.2091) or (fig|293826.6.peg.1955) or (fig|293826.6.peg.2133) or (fig|293826.6.peg.3004)) or ((fig|293826.6.peg.2148) or (fig|293826.6.peg.1794) or (fig|293826.6.peg.1957) or (fig|293826.6.peg.3007)) or ((fig|293826.6.peg.2130) or (fig|293826.6.peg.1579) or (fig|293826.6.peg.2090) or (fig|293826.6.peg.3217) or (fig|293826.6.peg.1164) or (fig|293826.6.peg.3435) or (fig|293826.6.peg.3013)).
- CO2 [extracellular_0] ⇌ CO2 [cytosol_0]. CO2 transporter via diffusion, encoded by unknown gene.
- H2O [cytosol_0] + ATP [cytosol_0] + D-Glucose [extracellular_0] → ADP [cytosol_0] + Phosphate [cytosol_0] + D-Glucose [cytosol_0] + H+ [cytosol_0]. D-Glucose-ABC transport (EC 7.5.2.-), encoded by (fig|293826.6.peg.3427) or (fig|293826.6.peg.4877).
- H+ [extracellular_0] + ocdca [extracellular_0] → H+ [cytosol_0] + ocdca [cytosol_0]. Octadecanoate transport via proton symport, encoded by unknown gene.
- H+ [extracellular_0] + Thymidine [extracellular_0] → H+ [cytosol_0] + Thymidine [cytosol_0]. Transport of thymidine extracellular, encoded by unknown gene.
- H+ [extracellular_0] + Thiamin [extracellular_0] → H+ [cytosol_0] + Thiamin [cytosol_0]. Thiamine transporter, encoded by unknown gene.
- Ca2+ [extracellular_0] + H+ [cytosol_0] → Ca2+ [cytosol_0] + H+ [extracellular_0]. calcium transport in/out via proton antiporter (EC 2.A.19.-.-), encoded by unknown gene.
- L-Lysine [extracellular_0] + H+ [extracellular_0] → L-Lysine [cytosol_0] + H+ [cytosol_0]. L-lysine reversible transport via proton symport, encoded by unknown gene.
- H2O [cytosol_0] + ATP [cytosol_0] + Spermidine [extracellular_0] → ADP [cytosol_0] + Phosphate [cytosol_0] + H+ [cytosol_0] + Spermidine [cytosol_0]. spermidine transport via ABC system (EC 3.6.3.31), encoded by unknown gene.
- Menaquinone 7 [extracellular_0] → Menaquinone 7 [cytosol_0]. Menaquinone transport, encoded by unknown gene.
- H2O [cytosol_0] + ATP [cytosol_0] + Heme [extracellular_0] → ADP [cytosol_0] + Phosphate [cytosol_0] + Heme [cytosol_0] + H+ [cytosol_0]. Heme transport via ABC system, encoded by unknown gene.
- Co2+ [extracellular_0] → Co2+ [cytosol_0]. cobalt transport in/out via permease (no H+), encoded by unknown gene.
- H2O [cytosol_0] + ATP [cytosol_0] + meso-2,6-Diaminopimelate [extracellular_0] → ADP [cytosol_0] + Phosphate [cytosol_0] + H+ [cytosol_0] + meso-2,6-Diaminopimelate [cytosol_0]. M-diaminopimelic acid ABC transport (EC 7.4.2.-), encoded by unknown gene.
- H2O [cytosol_0] + ATP [cytosol_0] + Cu2+ [extracellular_0] → ADP [cytosol_0] + Phosphate [cytosol_0] + Cu2+ [cytosol_0] + H+ [cytosol_0]. Copper transport via ABC system, encoded by (fig|293826.6.peg.1184) or (fig|293826.6.peg.3370) or (fig|293826.6.peg.4118) or (fig|293826.6.peg.1138).
- H2O [cytosol_0] + ATP [cytosol_0] + Cu2+ [cytosol_0] → ADP [cytosol_0] + Phosphate [cytosol_0] + Cu2+ [extracellular_0] + H+ [cytosol_0]. Copper transporting ATPase (EC 3.6.3.-, 3.6.3.4, 3.A.3.-.-), encoded by (fig|293826.6.peg.1184) or (fig|293826.6.peg.4118) or (fig|293826.6.peg.3370) or (fig|293826.6.peg.1138).
- H2O [cytosol_0] + ATP [cytosol_0] + D-Ribose [extracellular_0] → ADP [cytosol_0] + Phosphate [cytosol_0] + H+ [cytosol_0] + D-Ribose [cytosol_0]. monosaccharide transporting ATPase (EC 3.6.3.17), encoded by ((fig|293826.6.peg.477) or (fig|293826.6.peg.619)) and unknown gene and (fig|293826.6.peg.476) and unknown gene.
- H2O [cytosol_0] + ATP [cytosol_0] + D-Ribose [cytosol_0] → ADP [cytosol_0] + Phosphate [cytosol_0] + H+ [cytosol_0] + D-Ribose [extracellular_0]. D-ribose transport out via ABC system (EC 3.A.1.2.-), encoded by ((fig|293826.6.peg.619) or (fig|293826.6.peg.477)) and (fig|293826.6.peg.476) and unknown genes.